blankName (saracardoso/Metabolic_Models): Ubiquinone synthesis
Organism: Homo sapiens
10 reactions and 3 genes.

- 4-hydroxyphenylpyruvate + H+ + NADH -> NAD+ + 4-hydroxyphenyllactate in the mitochondria. 3- (4-Hydroxyphenyl-)Lactate Formation, no gene assigned. PMID 11583838, 12232327. Closed in the default model.
- 4-hydroxyphenyllactate -> H2O + 4-coumarate in the mitochondria. 4-Hydroxycinnamate Formation, no gene assigned. PMID 11583838, 12232327. Closed in the default model.
- ATP + CoA + 4-coumarate -> AMP + PPi + 4-coumaroyl-CoA in the mitochondria. P-Coumaroyl Coenzyme A Formation (EC 6.2.1.12), no gene assigned. PMID 11583838, 12232327. Closed in the default model.
- CoA + H2O + NAD+ + 4-coumaroyl-CoA -> acetyl-CoA + H+ + NADH + 4-hydroxybenzoyl-CoA in the mitochondria. 4-Hydroxybenzoyl Coenzyme A Formation, no gene assigned. PMID 11583838, 12232327. Closed in the default model.
- H2O + 4-hydroxybenzoyl-CoA -> 4-hydroxybenzoate + CoA + H+ in the mitochondria. 4-Hydroxybenzoate Formation, no gene assigned. PMID 11583838, 12232327. Closed in the default model.
- 3-decaprenyl-4-hydroxybenzoate + H+ + NADH + O2 -> 3,4-dihydroxy-5-all-trans-decaprenylbenzoate + H2O + NAD+ in the mitochondria. Hydroxylation of 3-Decaprenyl-4-Hydroxybenzoate (NADH), no gene assigned. PMID 11051212. Closed in the default model.
- 2-methoxy-6-(all-trans-decaprenyl)phenol + O2 -> H2O + 2-Decaprenyl-6-Methoxy-1,4-Benzoquinone in the mitochondria. Ubiquinone Biosynthesis Monooxgenase Coq6, encoded by COQ6. PMID 11051212, 1965190, 7380842.
- SAM + 2-Decaprenyl-6-Methoxy-1,4-Benzoquinone -> H+ + SAH + 2-Decaprenyl-6-Methoxy-3-Methyl-1,4-Benzoquinone in the mitochondria. Ubiquinone Biosynthesis Methyltransferase Coq5, no gene assigned. PMID 10777520, 1965190, 7380842.
- H+ + NADPH + O2 + 2-Decaprenyl-6-Methoxy-3-Methyl-1,4-Benzoquinone -> H2O + NADP+ + 2-Decaprenyl-5-Hydroxy-6-Methoxy-3-Methyl-1,4-Benzoquinone in the mitochondria. Ubiquinone Biosynthesis Coq7 (EC 3.1.1.1), encoded by COQ7. PMID 11051212, 1965190, 7380842.
- SAM + 2-Decaprenyl-5-Hydroxy-6-Methoxy-3-Methyl-1,4-Benzoquinone -> H+ + SAH + ubiquinone in the mitochondria. Methyltransferase Coq3, encoded by COQ3. PMID 10777520, 11051212, 1965190, 7380842.

Genes: COQ3, COQ6, COQ7